A KEGG organism pathway
Organism: Arthrobacter sp. 24S4-2 (Prokaryotes > Bacteria > Actinomycetota > Arthrobacter)
Derived from the reference map by orthology, which does not show that the pathway is active here.
Only part of this genome's gene assignments is listed here.

Reactions
- Phosphoribosyl-AMP => 5-(5-Phospho-D-ribosylaminoformimino)-1-(5-phosphoribosyl)-imidazole-4-carboxamide. Phosphoribosyl-AMP + H2O <=> 5-(5-Phospho-D-ribosylaminoformimino)-1-(5-phosphoribosyl)-imidazole-4-carboxamide (R04037, EC 3.5.4.19). Catalysed by phosphoribosyl-AMP cyclohydrolase: hisI (FCN77_09405).
- N-(5'-Phospho-D-1'-ribulosylformimino)-5-amino-1-(5''-phospho-D-ribosyl)-4-imidazolecarboxamide => D-erythro-1-(Imidazol-4-yl)glycerol 3-phosphate. N-(5'-Phospho-D-1'-ribulosylformimino)-5-amino-1-(5''-phospho-D-ribosyl)-4-imidazolecarboxamide + L-Glutamine <=> D-erythro-1-(Imidazol-4-yl)glycerol 3-phosphate + 1-(5'-Phosphoribosyl)-5-amino-4-imidazolecarboxamide + L-Glutamate (R04558, EC 4.3.2.10). Catalysed by imidazole glycerol-phosphate synthase subunit HisF: hisF (FCN77_09395).
- D-erythro-1-(Imidazol-4-yl)glycerol 3-phosphate => 3-(Imidazol-4-yl)-2-oxopropyl phosphate. D-erythro-1-(Imidazol-4-yl)glycerol 3-phosphate <=> 3-(Imidazol-4-yl)-2-oxopropyl phosphate + H2O (R03457, EC 4.2.1.19). Catalysed by imidazoleglycerol-phosphate dehydratase: hisB (FCN77_08310).
- L-Histidinol phosphate => L-Histidinol. L-Histidinol phosphate + H2O <=> L-Histidinol + Orthophosphate (R03013, EC 3.1.3.15). Catalysed by histidinol-phosphatase: hisN (FCN77_17240).
- L-Histidinol => L-Histidinal. L-Histidinol + NAD+ <=> L-Histidinal + NADH + H+ (R03012, EC 1.1.1.23). Catalysed by histidinol dehydrogenase: hisD (FCN77_08900).
- L-Histidinal => L-Histidine. L-Histidinal + H2O + NAD+ <=> L-Histidine + NADH + H+ (R01163, EC 1.1.1.23). Catalysed by histidinol dehydrogenase: hisD.
- L-Histidine => Urocanate. L-Histidine <=> Urocanate + Ammonia (R01168, EC 4.3.1.3). Catalysed by histidine ammonia-lyase: FCN77_12880.
- N-Formimino-L-glutamate => L-Glutamate. N-Formimino-L-glutamate + H2O <=> L-Glutamate + Formamide (R02285, EC 3.5.3.8). Catalysed by formiminoglutamase: hutG (FCN77_02120).

Name of this pathway: Histidine metabolism - Arthrobacter sp. 24S4-2
KEGG pathway artz00340
Class: Metabolism > Amino acid metabolism
